Transport, extracellular in Staphylococcus aureus M1556 (part 1 of 2)
Subsystem of AGORA2 Staphylococcus aureus M1556, a genome-scale metabolic model of Staphylococcus aureus M1556, version 2.01. It holds 184 reactions and 146 genes.

1. 2-Oxobutanoate transport via proton symport, reversible
   2-Oxobutanoate [extracellular space] + H+ [extracellular space] <=> 2-Oxobutanoate [cytosol] + H+ [cytosol]

2. Acetaldehyde Reversible Transport
   Acetaldehyde [extracellular space] <=> Acetaldehyde [cytosol]

3. N-Acetyl-D-glucosamine transport via PEP:Pyr PTS, EC 2.7.1.69
   N-acetyl-D-glucosamine [extracellular space] + Phosphoenolpyruvate [cytosol] => N-acetyl-D-glucosamine 6-phosphate(2-) [cytosol] + Pyruvate [cytosol]
   Genes: (UEM_RS05130 or UEM_RS12045) and (UEM_RS05130 or UEM_RS12045) and UEM_RS08855 and unknown gene

4. N-acetylneuraminic acid uptake via ABC transporter
   N-acetylneuraminate [extracellular space] + ATP [cytosol] + H2O [cytosol] => N-acetylneuraminate [cytosol] + ADP [cytosol] + H+ [cytosol] + phosphate [cytosol]

5. R acetoin diffusion
   (R)-Acetoin [extracellular space] <=> (R)-Acetoin [cytosol]

6. acetate transporter
   Acetate [extracellular space] <=> Acetate [cytosol]

7. Adenosine Transport Cnt3
   Adenosine [extracellular space] + H+ [extracellular space] <=> Adenosine [cytosol] + H+ [cytosol]
   Genes: UEM_RS06315

8. 2-oxoglutarate reversible transport via symport
   2-Oxoglutarate [extracellular space] + H+ [extracellular space] <=> 2-Oxoglutarate [cytosol] + H+ [cytosol]
   Genes: UEM_RS17185

9. L-alanyl-L-aspartate transport via ABC system
   L-alanyl-L-aspartate [extracellular space] + ATP [cytosol] + H2O [cytosol] => ADP [cytosol] + L-alanyl-L-aspartate [cytosol] + H+ [cytosol] + phosphate [cytosol]
   Genes: (UEM_RS08410 or UEM_RS08390) or (UEM_RS08380 or UEM_RS08420) or (UEM_RS08405 or UEM_RS08385) or UEM_RS16065 or (UEM_RS04990 or UEM_RS08400 or UEM_RS08395)

10. L-alanyl-L-glutamine transport via ABC system
   L-alanyl-L-glutamine [extracellular space] + ATP [cytosol] + H2O [cytosol] => ADP [cytosol] + L-alanyl-L-glutamine [cytosol] + H+ [cytosol] + phosphate [cytosol]
   Genes: (UEM_RS08410 or UEM_RS08390) or (UEM_RS08380 or UEM_RS08420) or (UEM_RS08405 or UEM_RS08385) or UEM_RS16065 or (UEM_RS04990 or UEM_RS08400 or UEM_RS08395)

11. L-alanyl-L-glutamate transport via ABC system
   L-alanyl-L-glutamate [extracellular space] + ATP [cytosol] + H2O [cytosol] => ADP [cytosol] + L-alanyl-L-glutamate [cytosol] + H+ [cytosol] + phosphate [cytosol]
   Genes: (UEM_RS08390 or UEM_RS08410) or (UEM_RS08380 or UEM_RS08420) or (UEM_RS08405 or UEM_RS08385) or UEM_RS16065 or (UEM_RS08395 or UEM_RS08400 or UEM_RS04990)

12. L-alanylglycine transport via ABC system
   L-alanylglycine [extracellular space] + ATP [cytosol] + H2O [cytosol] => ADP [cytosol] + L-alanylglycine [cytosol] + H+ [cytosol] + phosphate [cytosol]
   Genes: (UEM_RS08390 or UEM_RS08410) or (UEM_RS08380 or UEM_RS08420) or (UEM_RS08405 or UEM_RS08385) or UEM_RS16065 or (UEM_RS04990 or UEM_RS08395 or UEM_RS08400)

13. L-alanyl-L-histidine transport via ABC system
   L-alanyl-L-histidine [extracellular space] + ATP [cytosol] + H2O [cytosol] => ADP [cytosol] + L-alanyl-L-histidine [cytosol] + H+ [cytosol] + phosphate [cytosol]
   Genes: (UEM_RS08410 or UEM_RS08390) or (UEM_RS08420 or UEM_RS08380) or (UEM_RS08405 or UEM_RS08385) or UEM_RS16065 or (UEM_RS04990 or UEM_RS08395 or UEM_RS08400)

14. L-alanyl-L-leucine transport via ABC system
   L-alanyl-L-leucine [extracellular space] + ATP [cytosol] + H2O [cytosol] => ADP [cytosol] + L-alanyl-L-leucine [cytosol] + H+ [cytosol] + phosphate [cytosol]
   Genes: (UEM_RS08390 or UEM_RS08410) or (UEM_RS08380 or UEM_RS08420) or (UEM_RS08405 or UEM_RS08385) or UEM_RS16065 or (UEM_RS08400 or UEM_RS08395 or UEM_RS04990)

15. Transport of Alanine via Pat4
   L-alanine [extracellular space] <=> L-alanine [cytosol]
   Genes: 1158503.3.1571.peg or 1158503.3.2355.peg

16. L-alanyl-L-threonine transport via ABC system
   L-alanyl-L-threonine [extracellular space] + ATP [cytosol] + H2O [cytosol] => ADP [cytosol] + L-alanyl-L-threonine [cytosol] + H+ [cytosol] + phosphate [cytosol]
   Genes: (UEM_RS08410 or UEM_RS08390) or (UEM_RS08420 or UEM_RS08380) or (UEM_RS08385 or UEM_RS08405) or UEM_RS16065 or (UEM_RS08400 or UEM_RS08395 or UEM_RS04990)

17. L-alanine transport in via proton symport
   L-alanine [extracellular space] + H+ [extracellular space] => L-alanine [cytosol] + H+ [cytosol]
   Genes: UEM_RS10215

18. Alanine-Sodium Symporter
   L-alanine [extracellular space] + Sodium [extracellular space] => L-alanine [cytosol] + Sodium [cytosol]
   Genes: UEM_RS08505

19. arbutin transport via PEP:Pyr PTS
   Arbutin [extracellular space] + Phosphoenolpyruvate [cytosol] => Arbutin 6-phosphate [cytosol] + Pyruvate [cytosol]
   Genes: unknown gene and UEM_RS08855 and unknown genes

20. L-arabinose transport via ABC system, EC 3.6.3.17
   L-arabinose [extracellular space] + ATP [cytosol] + H2O [cytosol] => ADP [cytosol] + L-arabinose [cytosol] + H+ [cytosol] + phosphate [cytosol]
   Genes: UEM_RS04875

21. L-arginine transport via ABC system, EC 3.6.3.21
   L-arginine [extracellular space] + ATP [cytosol] + H2O [cytosol] => ADP [cytosol] + L-arginine [cytosol] + H+ [cytosol] + phosphate [cytosol]
   Genes: 1158503.3.1731_30.peg

22. Y+Lat2 Utilized Transport
   L-arginine [extracellular space] + Ornithine [cytosol] <=> L-arginine [cytosol] + Ornithine [extracellular space]
   Genes: 1158503.3.1034.peg or 1158503.3.19.peg or 1158503.3.2547.peg

23. arsenobetaine transport in via ABC system
   Arsenobetaine [extracellular space] + ATP [cytosol] + H2O [cytosol] => ADP [cytosol] + Arsenobetaine [cytosol] + H+ [cytosol] + phosphate [cytosol]
   Genes: UEM_RS07300 and unknown genes

24. arsenobetaine transport in via proton symport
   Arsenobetaine [extracellular space] + H+ [extracellular space] <=> Arsenobetaine [cytosol] + H+ [cytosol]
   Genes: UEM_RS14700 or UEM_RS10180

25. arsenite transport via diffusion
   arsenite [extracellular space] <=> arsenite [cytosol]
   Genes: UEM_RS12265

26. Arsenate transport via permease
   arsenate [extracellular space] <=> arsenate [cytosol]
   Genes: UEM_RS12265

27. L-aspartate reversible transport via proton symport
   L-aspartate [extracellular space] + H+ [extracellular space] <=> L-aspartate [cytosol] + H+ [cytosol]
   Genes: UEM_RS15650

28. Biotin transport via ABC system
   ATP [cytosol] + Biotin [extracellular space] + H2O [cytosol] => ADP [cytosol] + Biotin [cytosol] + H+ [cytosol] + phosphate [cytosol]

29. Benzamide transport via proton symport
   Benzamide [extracellular space] + H+ [extracellular space] <=> Benzamide [cytosol] + H+ [cytosol]

30. beta-glucuronidase reaction product export Benzoate
   benzoate [cytosol] => benzoate [extracellular space]

31. Calcium transport via proton antiport, irreversible
   calcium(2+) [extracellular space] + H+ [cytosol] => calcium(2+) [cytosol] + H+ [extracellular space]

32. cadmium transport out via ABC system, EC 3.6.3.3, 3.6.3.46
   ATP [cytosol] + Cadmium [cytosol] + H2O [cytosol] => ADP [cytosol] + Cadmium [extracellular space] + H+ [cytosol] + phosphate [cytosol]
   Genes: UEM_RS16510

33. L-cysteinylglycine transport via ABC system
   ATP [cytosol] + L-cysteinylglycine [extracellular space] + H2O [cytosol] => ADP [cytosol] + L-cysteinylglycine [cytosol] + H+ [cytosol] + phosphate [cytosol]
   Genes: (UEM_RS08390 or UEM_RS08410) or (UEM_RS08420 or UEM_RS08380) or (UEM_RS08385 or UEM_RS08405) or UEM_RS16065 or (UEM_RS04990 or UEM_RS08395 or UEM_RS08400)

34. choline transport via ABC system
   ATP [cytosol] + Choline [extracellular space] + H2O [cytosol] => ADP [cytosol] + Choline [cytosol] + H+ [cytosol] + phosphate [cytosol]
   Genes: (UEM_RS15965 and UEM_RS15970 and UEM_RS15960 and UEM_RS15975) or UEM_RS07305

35. choline transport via proton symport, reversible
   Choline [extracellular space] + H+ [extracellular space] <=> Choline [cytosol] + H+ [cytosol]
   Genes: UEM_RS16795

36. Choline ABC transport
   ATP [cytosol] + Choline sulfate [extracellular space] + H2O [cytosol] => ADP [cytosol] + Choline sulfate [cytosol] + H+ [cytosol] + phosphate [cytosol]
   Genes: UEM_RS15960 and UEM_RS15975 and UEM_RS15970 and UEM_RS15965

37. CO2 Transporter via Diffusion
   CO2 [extracellular space] <=> CO2 [cytosol]

38. cobalt transport in/out via permease (no H+)
   Co2+ [cytosol] <=> Co2+ [extracellular space]
   Genes: UEM_RS15470 or UEM_RS15620

39. L-carnitine transport via ABC system
   ATP [cytosol] + L-Carnitine [extracellular space] + H2O [cytosol] => ADP [cytosol] + L-Carnitine [cytosol] + H+ [cytosol] + phosphate [cytosol]
   Genes: UEM_RS15970 and UEM_RS15965 and UEM_RS15960 and UEM_RS15975

40. Crotono-betaine ABC transport
   ATP [cytosol] + crotonobetaine [extracellular space] + H2O [cytosol] => ADP [cytosol] + crotonobetaine [cytosol] + H+ [cytosol] + phosphate [cytosol]
   Genes: unknown gene and UEM_RS07300 and unknown gene

41. L-cysteine transport via ABC system, EC 3.6.3.21
   ATP [cytosol] + L-cysteine [extracellular space] + H2O [cytosol] => ADP [cytosol] + L-cysteine [cytosol] + H+ [cytosol] + phosphate [cytosol]
   Genes: UEM_RS15800

42. cytidine transport in via proton symport
   Cytidine [extracellular space] + H+ [extracellular space] => Cytidine [cytosol] + H+ [cytosol]
   Genes: UEM_RS06315

43. Cytidine Transport in via Sodium Symport
   Cytidine [extracellular space] + Sodium [extracellular space] => Cytidine [cytosol] + Sodium [cytosol]
   Genes: UEM_RS05350

44. diacetyl transport out via proton antiport
   Diacetyl [cytosol] + H+ [extracellular space] => Diacetyl [extracellular space] + H+ [cytosol]

45. deoxyadenosine transport in via proton symport reversible
   2-deoxyadenosine [extracellular space] + H+ [extracellular space] <=> 2-deoxyadenosine [cytosol] + H+ [cytosol]
   Genes: UEM_RS06315 and unknown gene

46. D-Alanine Transport via Proton Symport
   D-alanine [extracellular space] + H+ [extracellular space] <=> D-alanine [cytosol] + H+ [cytosol]
   Genes: (UEM_RS15925 or UEM_RS11900) or UEM_RS10215 or (unknown gene and (UEM_RS11900 or UEM_RS15925))

47. deoxycytidine transport in via proton symport reversible
   Deoxycytidine [extracellular space] + H+ [extracellular space] <=> Deoxycytidine [cytosol] + H+ [cytosol]
   Genes: UEM_RS06315

48. Gemcitabine (2,2-difluorodeoxycytidine) Purine nucleoside ABC transporter
   ATP [cytosol] + Gemcitabine [extracellular space] + H2O [cytosol] => ADP [cytosol] + Gemcitabine [cytosol] + H+ [cytosol] + phosphate [cytosol]

49. 2,2-Difluorodeoxyuridine export
   2,2-Difluorodeoxyuridine [cytosol] => 2,2-Difluorodeoxyuridine [extracellular space]

50. deoxyguanosine transport in via proton symport
   Deoxyguanosine [extracellular space] + H+ [extracellular space] => Deoxyguanosine [cytosol] + H+ [cytosol]
   Genes: UEM_RS06315

51. deoxyinosine transport in via proton symport
   Deoxyinosine [extracellular space] + H+ [extracellular space] => Deoxyinosine [cytosol] + H+ [cytosol]
   Genes: UEM_RS06315

52. Deoxyribose transport via ABC system
   ATP [cytosol] + 2-deoxy-D-ribose [extracellular space] + H2O [cytosol] => ADP [cytosol] + 2-deoxy-D-ribose [cytosol] + H+ [cytosol] + phosphate [cytosol]
   Genes: unknown gene and UEM_RS05150 and unknown genes

53. d_Serine transport via proton symport
   H+ [extracellular space] + D-serine [extracellular space] <=> H+ [cytosol] + D-serine [cytosol]
   Genes: UEM_RS11900 or UEM_RS15925

54. deoxyuridine transport in via proton symport
   Deoxyuridine [extracellular space] + H+ [extracellular space] => Deoxyuridine [cytosol] + H+ [cytosol]
   Genes: UEM_RS06315

55. D-Lactate Transport via Proton Symport
   H+ [extracellular space] + D-lactate [extracellular space] <=> H+ [cytosol] + D-lactate [cytosol]

56. ethanol reversible transport via proton symport
   Ethanol [extracellular space] + H+ [extracellular space] <=> Ethanol [cytosol] + H+ [cytosol]

57. Fucose 1-phosphate transport via phosphate antiport
   L-Fucose 1-phosphate [extracellular space] + 2 phosphate [cytosol] <=> L-Fucose 1-phosphate [cytosol] + 2 phosphate [extracellular space]
   Genes: UEM_RS04915

58. iron (II) transport via ABC system
   ATP [cytosol] + Fe2+ [extracellular space] + H2O [cytosol] => ADP [cytosol] + Fe2+ [cytosol] + H+ [cytosol] + phosphate [cytosol]
   Genes: UEM_RS16640 or UEM_RS16475

59. iron (III) transport via ABC system, EC 3.6.3.30
   ATP [cytosol] + Fe3+ [extracellular space] + H2O [cytosol] => ADP [cytosol] + Fe3+ [cytosol] + H+ [cytosol] + phosphate [cytosol]

60. iron III transport
   Fe3+ [extracellular space] => Fe3+ [cytosol]
   Genes: UEM_RS05495 and UEM_RS05500

61. Ferrichrome transport via ABC module
   ATP [cytosol] + Ferrichrome [extracellular space] + H2O [cytosol] => ADP [cytosol] + Ferrichrome [cytosol] + H+ [cytosol] + phosphate [cytosol]
   Genes: (UEM_RS07370 and (UEM_RS07360 or UEM_RS07355) and UEM_RS07365) or unknown genes and UEM_RS06935) or (UEM_RS14655 and UEM_RS14650) or (UEM_RS08625 or UEM_RS04390 or UEM_RS14660)

62. iron (III) dicitrate transport via ABC system
   ATP [cytosol] + 2 Citrate [extracellular space] + Fe3+ [extracellular space] + H2O [cytosol] => ADP [cytosol] + 2 Citrate [cytosol] + Fe3+ [cytosol] + H+ [cytosol] + phosphate [cytosol]
   Genes: UEM_RS06755

63. Folate Transport by ABCa11
   ATP [cytosol] + Folate [cytosol] + H2O [cytosol] => ADP [cytosol] + Folate [extracellular space] + H+ [cytosol] + phosphate [cytosol]
   Genes: 1158503.3.2139_27.peg

64. formate transport in via proton symport
   Formate [extracellular space] + H+ [extracellular space] <=> Formate [cytosol] + H+ [cytosol]
   Genes: UEM_RS15745 or UEM_RS05310

65. D-fructose transport via PEP:Pyr PTS
   D-Fructose [extracellular space] + Phosphoenolpyruvate [cytosol] => D-Fructose 1-phosphate [cytosol] + Pyruvate [cytosol]
   Genes: UEM_RS08855 and UEM_RS07195 and UEM_RS07195 and unknown gene and UEM_RS07195

66. Glucose-6-phosphate transport via phosphate antiport
   D-Glucose 6-phosphate [extracellular space] + 2 phosphate [cytosol] => D-Glucose 6-phosphate [cytosol] + 2 phosphate [extracellular space]
   Genes: UEM_RS04915

67. Galactitol transport via PEP:Pyr PTS
   galactitol [extracellular space] + Phosphoenolpyruvate [cytosol] => Galactitol 1-phosphate [cytosol] + Pyruvate [cytosol]
   Genes: UEM_RS08855 and UEM_RS05040 and UEM_RS05035 and unknown gene and UEM_RS05030

68. D-galactose transport via ABC system, EC 3.6.3.17
   ATP [cytosol] + D-Galactose [extracellular space] + H2O [cytosol] => ADP [cytosol] + D-Galactose [cytosol] + H+ [cytosol] + phosphate [cytosol]

69. D-glucosamine transport via PEP:Pyr PTS
   D-Glucosamine [extracellular space] + Phosphoenolpyruvate [cytosol] => D-Glucosamine 6-phosphate [cytosol] + Pyruvate [cytosol]
   Genes: unknown gene and UEM_RS08855

70. gbbtn[c] ABC transport
   ATP [cytosol] + gamma-butyrobetaine [extracellular space] + H2O [cytosol] => ADP [cytosol] + gamma-butyrobetaine [cytosol] + H+ [cytosol] + phosphate [cytosol]
   Genes: unknown gene and UEM_RS07300 and unknown gene

71. D-gluconate transport via proton symport, reversible
   D-gluconate [extracellular space] + H+ [extracellular space] <=> D-gluconate [cytosol] + H+ [cytosol]
   Genes: UEM_RS16245

72. D-glucose transport via ABC system, EC 3.6.3.17
   ATP [cytosol] + D-glucose [extracellular space] + H2O [cytosol] => ADP [cytosol] + D-glucose [cytosol] + H+ [cytosol] + phosphate [cytosol]
   Genes: UEM_RS04875

73. D-glucose transport via PEP:Pyr PTS
   D-glucose [extracellular space] + Phosphoenolpyruvate [cytosol] => D-Glucose 6-phosphate [cytosol] + Pyruvate [cytosol]
   Genes: ((UEM_RS04755 or UEM_RS16415) and (UEM_RS04755 or UEM_RS16415) and (UEM_RS04755 or UEM_RS16415 or UEM_RS10540)) or ((UEM_RS16415 or UEM_RS04755) and (UEM_RS16415 or UEM_RS04755 or UEM_RS10540) and UEM_RS08855 and unknown gene and (UEM_RS16415 or UEM_RS04755)) or (UEM_RS05015 and UEM_RS05015)

74. L-glutamine transport via ABC system, EC 3.6.3.21
   ATP [cytosol] + L-glutamine [extracellular space] + H2O [cytosol] => ADP [cytosol] + L-glutamine [cytosol] + H+ [cytosol] + phosphate [cytosol]
   Genes: 1158503.3.1730_24.peg

75. L-glutamate transport via ABC system, EC 3.6.3.21
   ATP [cytosol] + L-glutamate [extracellular space] + H2O [cytosol] => ADP [cytosol] + L-glutamate [cytosol] + H+ [cytosol] + phosphate [cytosol]
   Genes: UEM_RS12695

76. L-glutamate transport via proton symport, reversible
   L-glutamate [extracellular space] + H+ [extracellular space] <=> L-glutamate [cytosol] + H+ [cytosol]
   Genes: UEM_RS15650

77. Glycyl-L-asparagine transport via ABC system
   ATP [cytosol] + Glycyl-L-asparagine [extracellular space] + H2O [cytosol] => ADP [cytosol] + Glycyl-L-asparagine [cytosol] + H+ [cytosol] + phosphate [cytosol]
   Genes: (UEM_RS08410 or UEM_RS08390) or (UEM_RS08380 or UEM_RS08420) or (UEM_RS08385 or UEM_RS08405) or UEM_RS16065 or (UEM_RS08395 or UEM_RS08400 or UEM_RS04990)

78. Glycyl-L-aspartate transport via ABC system
   ATP [cytosol] + Glycyl-L-aspartate [extracellular space] + H2O [cytosol] => ADP [cytosol] + Glycyl-L-aspartate [cytosol] + H+ [cytosol] + phosphate [cytosol]
   Genes: (UEM_RS08390 or UEM_RS08410) or (UEM_RS08380 or UEM_RS08420) or (UEM_RS08405 or UEM_RS08385) or UEM_RS16065 or (UEM_RS04990 or UEM_RS08395 or UEM_RS08400)

79. Glycine betaine transport via ABC system
   ATP [cytosol] + glycine betaine [extracellular space] + H2O [cytosol] => ADP [cytosol] + glycine betaine [cytosol] + H+ [cytosol] + phosphate [cytosol]
   Genes: (UEM_RS07300 and unknown genes or UEM_RS07300

80. Glycine betaine transport via proton symport, reversible
   glycine betaine [extracellular space] + H+ [extracellular space] <=> glycine betaine [cytosol] + H+ [cytosol]
   Genes: UEM_RS10180 or UEM_RS14700

81. glycerol-3-phosphate transport in via proton symport irreversible
   Glycerol 3-phosphate [extracellular space] + H+ [extracellular space] => Glycerol 3-phosphate [cytosol] + H+ [cytosol]
   Genes: UEM_RS05465

82. Gly-Cys ABC transporter
   ATP [cytosol] + Gly-Cys [extracellular space] + H2O [cytosol] => ADP [cytosol] + Gly-Cys [cytosol] + H+ [cytosol] + phosphate [cytosol]
   Genes: (UEM_RS08390 or UEM_RS08410) or (UEM_RS08380 or UEM_RS08420) or (UEM_RS08385 or UEM_RS08405) or UEM_RS16065 or (UEM_RS08395 or UEM_RS08400 or UEM_RS04990)

83. Glycerol Transport via Channel
   Glycerol [cytosol] <=> Glycerol [extracellular space]
   Genes: UEM_RS09925

84. Glycyl-L-glutamine transport via ABC system
   ATP [cytosol] + Glycyl-L-glutamine [extracellular space] + H2O [cytosol] => ADP [cytosol] + Glycyl-L-glutamine [cytosol] + H+ [cytosol] + phosphate [cytosol]
   Genes: (UEM_RS08390 or UEM_RS08410) or (UEM_RS08380 or UEM_RS08420) or (UEM_RS08405 or UEM_RS08385) or UEM_RS16065 or (UEM_RS08400 or UEM_RS08395 or UEM_RS04990)

85. Glycyl-L-glutamate transport via ABC system
   ATP [cytosol] + Glycyl-L-glutamate [extracellular space] + H2O [cytosol] => ADP [cytosol] + Glycyl-L-glutamate [cytosol] + H+ [cytosol] + phosphate [cytosol]
   Genes: (UEM_RS08390 or UEM_RS08410) or (UEM_RS08380 or UEM_RS08420) or (UEM_RS08405 or UEM_RS08385) or UEM_RS16065 or (UEM_RS04990 or UEM_RS08395 or UEM_RS08400)

86. Transport of Glycylleucine by the Apical Pept1 Amino Acid Transporters
   Glycylleucine [extracellular space] + H+ [extracellular space] => Glycylleucine [cytosol] + H+ [cytosol]
   Genes: (UEM_RS08390 or UEM_RS08410) or (UEM_RS08380 or UEM_RS08420) or (UEM_RS08405 or UEM_RS08385) or UEM_RS16065 or (UEM_RS04990 or UEM_RS08400 or UEM_RS08395)

87. Glycyl-L-methionine transport via ABC system
   ATP [cytosol] + Glycyl-L-methionine [extracellular space] + H2O [cytosol] => ADP [cytosol] + Glycyl-L-methionine [cytosol] + H+ [cytosol] + phosphate [cytosol]
   Genes: (UEM_RS08390 or UEM_RS08410) or (UEM_RS08420 or UEM_RS08380) or (UEM_RS08405 or UEM_RS08385) or UEM_RS16065 or (UEM_RS04990 or UEM_RS08400 or UEM_RS08395)